IGbbb08_BG11_FBA_withMedia (igorshribeiro/dissertacao-ufma), a genome-scale metabolic model of an organism or community that the file does not name: subsystems with one or two reactions
The model file names no subsystems; reactions are grouped by the subsystem or pathway that their identifiers have in BiGG, VMH, KEGG or MetaCyc, so a group may be only a fragment of its pathway.

1. glycerol:NAD+ 2-oxidoreductase, EC 1.1.1.6
   NAD + Glycerol <-> NADH + H+ + Glycerone  (cytosol)
   Genes: gene_3242
2. Glycerol:NAD+ oxidoreductase, EC 1.1.1.1, 1.1.1.-, 1.1.1.21, 1.1.1.72
   NAD + Glycerol <-> NADH + H+ + D-Glyceraldehyde  (cytosol)
   Genes: gene_1112
Subsystem: Glycerolipid metabolism

1. F(1)-ATPase, EC 3.6.3.14, 7.1.2.2
   ADP [cytosol] + Phosphate [cytosol] + 4 H+ [extracellular space] <-> H2O [cytosol] + ATP [cytosol] + 3 H+ [cytosol]
   Genes: (gene_2371 and gene_2834 and gene_2935) or gene_593 or gene_3631 or gene_490
Subsystem: ATP biosynthesis

1. dihydronicotinamide adenine dinucleotide-coenzyme Q reductase, EC 1.6.5.3, 1.6.5.2, 1.6.5.9
   NADH + H+ + Ubiquinone-8 -> NAD + Ubiquinol-8  (cytosol)
   Genes: gene_365
2. fumarate reductase complex (i.e. FRD, involved in anaerobic respiration, repressed in aerobic respiration), EC 1.3.99.1, 1.3.5.1
   Succinate + Ubiquinone-8 -> Fumarate + Ubiquinol-8  (cytosol)
   Genes: gene_1246 or gene_968 or gene_2593
Subsystem: aerobic respiration I (cytochrome c)

1. Ferredoxin:NADP+ oxidoreductase, EC 1.18.1.2
   NADP + H+ + Reducedferredoxin -> NADPH + Oxidizedferredoxin  (cytosol)
   Genes: gene_506
Subsystem: Respiratory chain

1. ATP:Sedoheptulose 7-phosphate 1-phosphotransferase, EC 2.7.1.11
   ATP + Sedoheptulose7-phosphate -> ADP + H+ + Sedoheptulose 1,7-bisphosphate  (cytosol)
   Genes: gene_553
Subsystem: sedoheptulose bisphosphate bypass

1. D-glucose-6-phosphate:NADP+ 1-oxidoreductase, EC 1.1.1.49, 1.1.1.363
   NADP + D-glucose-6-phosphate -> NADPH + H+ + 6-phospho-D-glucono-1-5-lactone  (cytosol)
   Genes: gene_276
Subsystem: pentose phosphate pathway (oxidative branch) I

1. aminopeptidase, EC 3.4.13.18
   H2O + gly-asp-L <-> Glycine + L-Aspartate  (cytosol)
   Genes: (gene_323 and gene_331) or gene_621 or gene_3398 or gene_3398
2. methionyl aminopeptidase
   H2O + gly-glu-L <-> L-Glutamate + Glycine  (cytosol)
   Genes: (gene_323 and gene_331) or gene_621 or gene_3398 or gene_3398
Subsystem: Amino Acid Metabolism

1. UTP:alpha-D-glucose-1-phosphate uridylyltransferase, EC 2.7.7.9
   Glucose-1-phosphate + UTP -> PPi + UDP-glucose  (cytosol)
2. UDP-glucose:NAD+ 6-oxidoreductase, EC 1.1.1.22
   H2O + 2 NAD + UDP-glucose <-> 2 NADH + 3 H+ + UDPglucuronate  (cytosol)
   Genes: gene_3227
Subsystem: Pentose and glucuronate interconversions

1. diphosphate phosphohydrolase, EC 3.6.1.1
   H2O + PPi -> 2 Phosphate + H+  (cytosol)
   Genes: gene_1723
Subsystem: (aminomethyl)phosphonate degradation

1. L-Serine hydro-lyase (adding homocysteine), EC 4.2.1.22
   L-Serine + Homocysteine <-> H2O + Cystathionine  (cytosol)
   Genes: gene_2578
Subsystem: Methionine Metabolism

1. O3-acetyl-L-serine:thiosulfate 2-amino-2-carboxyethyltransferase (reducing, L-cysteine-forming), EC 2.5.1.49, 2.5.1.47
   H2S2O3 + O-Acetyl-L-serine + trdrd -> Acetate + H+ + Sulfite + L-Cysteine + trdox  (cytosol)
   Genes: gene_566 and gene_1397
Subsystem: Cysteine Metabolism

1. 1-hydroxy-2-naphthoate,NADH:oxygen oxidoreductase (2-hydroxylating, decarboxylating), EC 1.14.13.135, 1.14.13.1
   NADH + O2 + 2 H+ + 1-Hydroxy-2-naphthoate -> H2O + NAD + CO2 + 1,2-Naphthalenediol  (cytosol)
   Genes: gene_201
Subsystem: Polycyclic aromatic hydrocarbon degradation

1. 1D-myo-Inositol 1-phosphate phosphohydrolase, EC 3.1.3.25
   H2O + Inositol 1-phosphate -> Phosphate + L-Inositol  (cytosol)
   Genes: gene_309
2. 1D-myo-Inositol 4-phosphate phosphohydrolase, EC 3.1.3.25
   H2O + Inositol 4-phosphate -> Phosphate + L-Inositol  (cytosol)
   Genes: gene_309
Subsystem: Inositol phosphate metabolism

1. dihydroorotic acid (menaquinone-8), EC 1.3.3.1
   S-Dihydroorotate + Menaquinone 8 -> Orotate + Menaquinol 8  (cytosol)
   Genes: gene_2791
2. guanylate kinase (GMP:dATP)
   H+ + dATP + GMP <-> GDP + dADP  (cytosol)
   Genes: gene_1845
Subsystem: Purine and Pyrimidine Biosynthesis

1. ATP:L-selenomethione S-adenosyltransferase, EC 2.5.1.6
   H2O + ATP + Selenomethionine -> Phosphate + PPi + H+ + Se-Adenosylselenomethionine  (cytosol)
   Genes: gene_2364
Subsystem: Selenoamino acid metabolism

1. UDP-N-acetyl-D-mannosamine:N-acetyl-beta-D-glucosaminyldiphosphoundecaprenol beta-1,4-N-acetylmannosaminyltransferase, EC 2.4.1.187
   UDP-N-acetyl-D-mannosamine + Undecaprenyl diphospho N-acetyl-glucosamine <-> UDP + N-Acetyl-beta-D-mannosaminyl-1,4-N-acetyl-D- glucosaminyldiphosphoundecaprenol  (cytosol)
   Genes: gene_3093 and gene_2393
Subsystem: poly(ribitol phosphate) wall teichoic acid biosynthesis I (B. subtilis)

1. L-Aspartate-4-semialdehyde hydro-lyase (adding pyruvate and cyclizing), EC 4.2.1.52
   Pyruvate + L-Aspartate4-semialdehyde -> 2 H2O + H+ + Dihydrodipicolinate  (cytosol)
   Genes: gene_3035
Subsystem: L-lysine biosynthesis I

1. Undecaprenyl-diphospho-N-acetylmuramoyl-(N-acetylglucosamine)-, EC 6.3.1.2
   ATP + NH3 + Undecaprenyl-diphospho-N-acetylmuramoyl-(N-acetylglucosamine)-L-alanyl-D-glutamyl-L-lysyl-D-alanyl-D-alanine -> ADP + Phosphate + H+ + Undecaprenyl-diphospho-N-acetylmuramoyl-(N-acetylglucosamine)-L-alanyl-D-glutaminyl-L-lysyl-D-alanyl-D-alanine  (cytosol)
   Genes: gene_4043 and gene_2971
Subsystem: Peptidoglycan Metabolism

1. Acylamide aminohydrolase, EC 3.5.1.4
   H2O + Benzamide -> NH3 + Benzoate  (cytosol)
   Genes: gene_3067
2. 4-Nitrophenyl phosphate phosphohydrolase, EC 3.1.3.1, 3.1.3.2, 3.1.3.41
   H2O + 4-Nitrophenyl phosphate -> Phosphate + PNP  (cytosol)
   Genes: gene_3234 and gene_836 and gene_3906 and gene_3942 and gene_359 and gene_411 and gene_225 and gene_128 and gene_1986 and gene_2727 and gene_1621 and gene_1818 and gene_2921 and gene_408 and gene_1958 and gene_401 and gene_2743 and gene_774 and gene_3829 and gene_3084 and gene_2556 and gene_552 and gene_3494 and gene_1476 and gene_1729 and gene_1733 and gene_2191 and gene_826 and gene_176 and gene_601 and gene_1416 and gene_2977 and gene_2695 and gene_2039 and gene_546 and gene_3966
Subsystem: Aminobenzoate degradation

1. ATP:lipoate adenylyltransferase, EC 2.7.7.63
   ATP + Lipoate -> PPi + Lipoyl-AMP  (cytosol)
   Genes: gene_3622
2. ATP:lipoate adenylyltransferase, EC 2.7.7.63
   ATP + (R)-Lipoic acid -> PPi + Lipoyl-AMP  (cytosol)
   Genes: gene_3622
Subsystem: Lipoic acid metabolism

1. murein D,D-carboxypeptidase (murein5p4p) (periplasm), EC 3.4.16.4
   H2O + two linked disacharide pentapeptide and tetrapeptide murein units (uncrosslinked, middle of chain) <-> D-Alanine + two linked disacharide tetrapeptide murein units (uncrosslinked, middle of chain)  (cytosol)
   Genes: gene_2902 and gene_2388 and gene_3489
2. murein D,D-carboxypeptidase (murein5px4p) (periplasm), EC 3.4.16.4
   H2O + two disacharide linked murein units, pentapeptide crosslinked tetrapeptide (A2pm->D-ala) (middle of chain) <-> D-Alanine + two disacharide linked murein units, tetrapeptide corsslinked tetrapeptide (A2pm->D-ala) (middle of chain)  (cytosol)
   Genes: gene_2902 and gene_2388 and gene_3489
Subsystem: Murein Biosynthesis

1. Superoxide:superoxide oxidoreductase, EC 1.15.1.1
   O2 + H2O2 -> 2 H+ + 2 O2-  (cytosol)
   Genes: gene_3545 and gene_2519
Subsystem: superoxide radicals degradation

1. 6-Amino-2-oxohexanoate cyclation
   2-Oxo-6-aminocaproate -> H2O + H+ + delta1-Piperideine-2-carboxylate  (cytosol)
Subsystem: Lysine degradation

1. L-Proline:tRNA(Pro) ligase (AMP-forming), EC 6.1.1.15
   ATP + L-Proline + tRNA(Pro) -> PPi + AMP + 2 H+ + L-Prolyl-tRNA(Pro)  (cytosol)
   Genes: gene_3798
Subsystem: Aminoacyl-tRNA biosynthesis

1. polyphosphate kinase, EC 2.7.4.1
   ATP + Phosphate <-> ADP + PPi  (cytosol)
   Genes: gene_2783
2. polyphosphate kinase, EC 2.7.4.1
   ATP + PPi + H+ <-> ADP + Triphosphate  (cytosol)
   Genes: gene_2783
Subsystem: Respiration

1. salicylate,NADH:oxygen oxidoreductase (1-hydroxylating, decarboxylating), EC 1.14.13.1
   NADH + O2 + 2 H+ + SALC -> H2O + NAD + CO2 + Catechol  (cytosol)
   Genes: gene_201
Subsystem: Dioxin degradation

1. Farnesyl diphosphate:Isopentenyl diphosphate farnesyl cistransferase, EC 2.5.1.-
   Isopentenyldiphosphate + Farnesyldiphosphate -> PPi + H+ + trans,trans,cis-Geranylgeranyl diphosphate  (cytosol)
   Genes: gene_1332
Subsystem: rubber biosynthesis

1. heptosyltransferase I (LPS core synthesis), EC 2.4.-.-
   3 H+ + ADP-L-glycero-D-manno-heptose + kdo2-lipid a -> ADP + heptosyl-kdo2-lipidA  (cytosol)
2. heptosyltransferase II (LPS core synthesis), EC 2.-.-.-
   ADP-L-glycero-D-manno-heptose + heptosyl-kdo2-lipidA <-> ADP + heptosyl-heptosyl-kdo2-lipidA  (cytosol)
   Genes: gene_324
Subsystem: Lipid A-core biosynthesis (E. coli K-12)

1. S-(hydroxymethyl)glutathione:NADP+ oxidoreductase, EC 1.1.1.284
   NADP + S-(Hydroxymethyl)glutathione <-> NADPH + H+ + S-Formylglutathione  (cytosol)
   Genes: gene_167
Subsystem: formaldehyde oxidation II (glutathione-dependent)

1. rxn11040, EC 1.1.1.44, 1.1.1.343
   NAD + 6-Phospho-D-gluconate -> NADH + CO2 + D-Ribulose5-phosphate  (cytosol)
   Genes: gene_2033
Subsystem: heterolactic fermentation

1. 4-fumarylacetoacetate fumarylhydrolase, EC 3.7.1.2
   H+ + Fumarate + Acetoacetate <-> H2O + Fumarylacetoacetate  (cytosol)
   Genes: gene_106
Subsystem: Tyrosine metabolism

1. S-adenosyl-L-methionine:uroporphyrinogen-III C-methyltransferase, EC 2.1.1.107
   S-Adenosyl-L-methionine + UroporphyrinogenIII <-> S-Adenosyl-homocysteine + H+ + Precorrin 1  (cytosol)
   Genes: gene_619 and gene_3025 and gene_3350
2. S-adenosyl-L-methionine:precorrin-1 C-methyltransferase, EC 2.1.1.107
   S-Adenosyl-L-methionine + Precorrin 1 <-> S-Adenosyl-homocysteine + Precorrin 2  (cytosol)
   Genes: gene_619 and gene_3025 and gene_3350
Subsystem: adenosylcobalamin biosynthesis II (aerobic)

1. alanine racemase, EC 5.1.1.1
   L-Alanine <-> D-Alanine  (cytosol)
   Genes: gene_4037
2. D-AlanineD-Alanine ligase (ADP-forming), EC 6.3.2.4
   ATP + 2 D-Alanine -> ADP + Phosphate + H+ + Ala-Ala  (cytosol)
   Genes: gene_2078
Subsystem: D-Alanine metabolism

1. Acetoacetate:CoA ligase (AMP-forming), EC 6.2.1.16
   ATP + CoA + Acetoacetate -> PPi + AMP + H+ + Acetoacetyl-CoA  (cytosol)
   Genes: gene_1509
Subsystem: Butanoate metabolism

1. D-Ala-D-Ala dipeptidase, EC 3.4.13.22, 3.4.17.14
   H2O + Ala-Ala <-> 2 D-Alanine  (cytosol)
   Genes: gene_2974
Subsystem: vancomycin resistance I

1. rxn02989
   2-Amino-3-carboxymuconate semialdehyde -> H2O + Quinolinate  (cytosol)
2. Indole-3-acetamide amidohydrolase, EC 3.5.1.4
   H2O + Indole-3-acetamide -> NH3 + Indoleacetate  (cytosol)
   Genes: gene_3067
Subsystem: Tryptophan metabolism

1. UDP-N-acetyl-D-glucosamine:undecaprenyl-phosphate N-acetyl-D-glucosamine phosphotransferase, EC 2.7.8.33
   UDP-N-acetylglucosamine + Undecaprenylphosphate <-> UMP + Undecaprenyl diphospho N-acetyl-glucosamine  (cytosol)
   Genes: gene_2688 and gene_1177
Subsystem: enterobacterial common antigen biosynthesis

1. Hg:NADP+ oxidoreductase, EC 1.16.1.1
   NADP + Hg <-> NADPH + H+ + Hg2+  (cytosol)
   Genes: gene_3974
Subsystem: phenylmercury acetate degradation

1. 7,9,7',9'-tetracis-lycopene cis-trans-isomerase, EC 5.2.1.13, 5.2.1.-
   7,9,7',9'-Tetra-cis-lycopene <-> Lycopene  (cytosol)
   Genes: gene_2501
Subsystem: Carotenoid biosynthesis

1. ATP:selenide, water phosphotransferase, EC 2.7.9.3
   H2O + ATP + Selenide -> Phosphate + AMP + 2 H+ + Selenophosphate  (cytosol)
   Genes: gene_4002
Subsystem: Selenocompound metabolism

1. 4-Carboxymuconolactone carboxy-lyase, EC 4.1.1.44
   H+ + 4-Carboxymuconolactone -> CO2 + 3-oxoadipate-enol-lactone  (cytosol)
   Genes: gene_1185
Subsystem: Benzoate degradation

1. L-aspartate 1-carboxy-lyase (beta-alanine-forming), EC 4.1.1.15, 4.1.1.11
   L-Aspartate + H+ -> CO2 + beta-Alanine  (cytosol)
   Genes: gene_2135
2. (R)-Pantoate:beta-alanine ligase (AMP-forming), EC 6.3.2.1
   ATP + beta-Alanine + Pantoate -> PPi + AMP + 2 H+ + PAN  (cytosol)
   Genes: gene_4122
Subsystem: beta-Alanine metabolism

1. acyl-coenzyme A ligase, EC 6.2.1.3
   ATP + CoA + ocdca -> PPi + AMP + H+ + strcoa  (cytosol)
   Genes: gene_1509
2. acyl-coenzyme A ligase, EC 6.2.1.3
   ATP + CoA + Myristic acid -> PPi + AMP + H+ + Myristoyl-CoA  (cytosol)
   Genes: gene_1509
Subsystem: long-chain fatty acid activation

1. AMID5, EC 3.5.1.4
   H2O + Acrylamide -> NH3 + Acrylate  (cytosol)
   Genes: gene_3067
Subsystem: Styrene degradation

1. adenylate kinase (Inorganic triphosphate)
   AMP + Triphosphate <-> ADP + PPi  (cytosol)
   Genes: gene_1714 and gene_2812
Subsystem: Nucleotide Metabolism

1. (S)-dihydroorotate:quinone oxidoreductase, EC 1.3.3.1, 1.3.5.2
   S-Dihydroorotate + Ubiquinone-8 -> Orotate + Ubiquinol-8  (cytosol)
   Genes: gene_2791
Subsystem: superpathway of histidine, purine, and pyrimidine biosynthesis

1. Acetamide amidohydrolase, EC 3.5.1.4
   H2O + Acetamide -> NH3 + Acetate  (cytosol)
   Genes: gene_3067
Subsystem: Other Amino Acid Metabolism

1. acyl-[acyl-carrier-protein] synthetase  (n-C10:0), EC 6.2.1.20
   ATP + Decanoate + ACP -> PPi + AMP + H+ + Decanoyl-ACP  (cytosol)
   Genes: gene_2218
Subsystem: 9-decynoate biosynthesis

1. hydrogen peroxide reductase (thioredoxin), EC 1.11.1.-
   H2O2 + trdrd -> 2 H2O + trdox  (cytosol)
   Genes: gene_583 or gene_3041
Subsystem: Cofactor and Prosthetic Group Metabolism

1. fatty-acid--CoA ligase (octadecenoate)
   ATP + CoA + octadecenoate -> PPi + AMP + Octadecenoyl-CoA  (cytosol)
   Genes: gene_1509
Subsystem: Fatty acid activation

1. Nucleoside triphosphate pyrophosphorylase (dttp), EC 3.6.1.-
   H2O + TTP -> PPi + 2 H+ + dTMP  (cytosol)
   Genes: gene_1352
Subsystem: Nucleotide Salvage Pathway

1. thiamin phosphate synthase, EC 2.5.1.3
   2 H+ + 4-Amino-2-methyl-5-diphosphomethylpyrimidine + (2R,5Z)-4-methyl-5-[2-(phosphonatooxy)ethylidene]-2,5-dihydro-1,3-thiazole-2-carboxylate -> CO2 + PPi + Thiamine phosphate  (cytosol)
   Genes: gene_1949
Subsystem: thiamine diphosphate biosynthesis I (E. coli)

1. thiazole synthase, EC 2.8.1.10
   2 H2O + H+ + (2R,5Z)-4-methyl-5-[2-(phosphonatooxy)ethylidene]-2,5-dihydro-1,3-thiazole-2-carboxylate + C-terminal Gly-Gly residue -> 1-deoxy-D-xylulose5-phosphate + Iminoglycine + C-terminal Gly-NH-CH(2)-C(O)SH residue  (cytosol)
   Genes: gene_1069
Subsystem: thiazole biosynthesis II (aerobic bacteria)

1. rxn41683_c0
   H+ + Molybdopterin + Mo-molybdopterin <-> H2O + bis(molybdenum cofactor)  (cytosol)
   Genes: gene_139
2. rxn44539_c0, EC 2.7.7.77
   2 GTP + bis(molybdenum cofactor) <-> 2 PPi + bis(guanylyl molybdopterin) cofactor  (cytosol)
   Genes: gene_139
Subsystem: bis(guanylyl molybdenum cofactor) biosynthesis

1. RXN-8243
   H2O2 + 2-Oxo-6-aminocaproate -> H2O + CO2 + 5-Aminopentanoate  (cytosol)
Subsystem: L-lysine degradation VII

1. MobA, EC 2.7.7.77
   GTP + Mo-molybdopterin <-> PPi + MGD  (cytosol)
   Genes: gene_139
Subsystem: guanylyl molybdenum cofactor biosynthesis

1. pyruvate:NAD+ 2-oxidoreductase (CoA-acetylating), EC 2.3.1.12, 1.2.4.1, 1.8.1.4, 1.2.1.-
   NAD + CoA + Pyruvate -> NADH + CO2 + Acetyl-CoA  (cytosol)
   Genes: gene_2768 or gene_1897 or gene_3431 or gene_3431 or gene_3239
Subsystem: pyruvate fermentation to acetate and lactate I

1. rxn45223_c0
   2 ADP + 2 Phosphate + Divinyl chlorophyllide a + 2 Oxidized-ferredoxins <-> 2 H2O + 2 ATP + Divinylprotochlorophyllide + 2 Reduced-ferredoxins  (cytosol)
   Genes: gene_970 or gene_370 or gene_2314
Subsystem: superpathway of bacteriochlorophyll a biosynthesis

1. zeta-carotene desaturase
   Ubiquinone-8 + (9Z,7'Z,9'Z)-7,8-dihydro-psi,psi-carotene <-> 7,9,7',9'-Tetra-cis-lycopene + Ubiquinol-8  (cytosol)
   Genes: (gene_1711 and gene_3060) or gene_4085
Subsystem: superpathway of carotenoid biosynthesis in plants

1. octanoyl:GcvH transferase, EC 2.3.1.181
   Octanoyl-ACP + Gcv-H <-> H+ + ACP + N(6)-octanoyl-L-lysine residue  (cytosol)
   Genes: gene_3304
Subsystem: lipoate biosynthesis and incorporation III (Bacillus)

1. maltodextrin phosphorylase, EC 2.4.1.1
   Phosphate + Maltotetraose -> Glucose-1-phosphate + Amylotriose  (cytosol)
   Genes: gene_1064
Subsystem: glycogen degradation I

1. rxn43470_c0, EC 2.8.2.37
   3-phosphoadenylylsulfate + TRHL <-> Adenosine 3-5-bisphosphate + H+ + 2-O-sulfo-alpha,alpha-trehalose  (cytosol)
   Genes: gene_2354 and gene_2416
Subsystem: mycobacterial sulfolipid biosynthesis

1. TYRt6, EC 2.A.3.1.-
   H+ [extracellular space] + L-Tyrosine [extracellular space] <-> H+ [cytosol] + L-Tyrosine [cytosol]
2. Branched chain amino acid:H+ symporter (Isoleucine)
   H+ [extracellular space] + L-Isoleucine [extracellular space] <-> L-Isoleucine [cytosol] + H+ [cytosol]
Subsystem: Transport, Vacuolar

1. Fe2+:NAD+ oxidoreductase, EC 1.16.1.7
   2 Fe2+ + NAD + H+ -> 2 fe3 + NADH  (cytosol)
Subsystem: iron reduction and absorption

1. D-arabinose-5-phosphate aldose-ketose-isomerase, EC 5.3.1.13
   D-Ribulose5-phosphate -> D-Arabinose5-phosphate  (cytosol)
Subsystem: superpathway of (Kdo)2-lipid A biosynthesis

1. diaminopimelate dehydrogenase
   NH3 + tetrahydrodipicolinate + 2 H+ + NADPH -> NADP + meso-2,6-Diaminopimelate  (cytosol)
Subsystem: Threonine and Lysine Metabolism